Nucleotide metabolism - Yersinia pestis Antiqua (biovar Antiqua)
KEGG pathway ypa01232
Organism: Yersinia pestis Antiqua (biovar Antiqua) (Prokaryotes > Bacteria > Enterobacteria > Yersinia)
Genes are placed on KEGG's reference pathway by orthology. The organism may not use every step.
Class: Pathway map

Deoxyribonucleotide biosynthesis, ADP/GDP/CDP/UDP => dATP/dGTP/dCTP/dUTP (module M00053, complete in this genome):
1) ADP => dADP. dADP + Thioredoxin disulfide + H2O <=> Thioredoxin + ADP (R02017, EC 1.17.4.1). Catalysed by ribonucleoside-diphosphate reductase alpha chain: YPA_0928, YPA_2377; ribonucleoside-diphosphate reductase beta chain: YPA_0927, YPA_2376.
2) dADP <=> dATP. ATP + dADP <=> ADP + dATP (R01137, EC 2.7.4.6). Catalysed by nucleoside-diphosphate kinase: YPA_2323.
3) New starting compound: GDP => dGDP. dGDP + Thioredoxin disulfide + H2O <=> GDP + Thioredoxin (R02019, EC 1.17.4.1). Catalysed by ribonucleoside-diphosphate reductase alpha chain: YPA_0928, YPA_2377; ribonucleoside-diphosphate reductase beta chain: YPA_0927, YPA_2376.
4) dGDP <=> dGTP. ATP + dGDP <=> ADP + dGTP (R01857, EC 2.7.4.6). Catalysed by nucleoside-diphosphate kinase: YPA_2323.
5) New starting compound: CDP => dCDP. dCDP + Thioredoxin disulfide + H2O <=> Thioredoxin + CDP (R02024, EC 1.17.4.1). Catalysed by ribonucleoside-diphosphate reductase alpha chain: YPA_0928, YPA_2377; ribonucleoside-diphosphate reductase beta chain: YPA_0927, YPA_2376.
6) dCDP <=> dCTP. ATP + dCDP <=> ADP + dCTP (R02326, EC 2.7.4.6). Catalysed by nucleoside-diphosphate kinase: YPA_2323.
7) New starting compound: UDP <=> dUDP. dUDP + Thioredoxin disulfide + H2O <=> Thioredoxin + UDP (R02018, EC 1.17.4.1). Catalysed by ribonucleoside-diphosphate reductase alpha chain: YPA_0928, YPA_2377; ribonucleoside-diphosphate reductase beta chain: YPA_0927, YPA_2376.
8) dUDP <=> dUTP. ATP + dUDP <=> ADP + dUTP (R02331, EC 2.7.4.6). Catalysed by nucleoside-diphosphate kinase: YPA_2323.

Pyrimidine deoxyribonucleotide biosynthesis, UDP => dTTP (module M00938, complete in this genome):
1) UDP <=> dUDP. Reaction R02018 (YPA_0928, YPA_2377, YPA_0927, YPA_2376), as in step 7 of module M00053.
2) dUDP <=> dUTP. Reaction R02331 (YPA_2323), as in step 8 of module M00053.
3) dUTP => dUMP. dUTP + H2O <=> dUMP + Diphosphate (R02100, EC 3.6.1.23). Catalysed by dUTP diphosphatase: YPA_3495.
4) dUMP => dTMP. dUMP + 5,10-Methylenetetrahydrofolate <=> Dihydrofolate + dTMP (R02101, EC 2.1.1.45). Catalysed by thymidylate synthase: YPA_0485.
5) dTMP => dTDP. ATP + dTMP <=> ADP + dTDP (R02094, EC 2.7.4.9). Catalysed by dTMP kinase: YPA_1920.
6) dTDP <=> dTTP. ATP + dTDP <=> ADP + dTTP (R02093, EC 2.7.4.6). Catalysed by nucleoside-diphosphate kinase: YPA_2323.

Guanine ribonucleotide biosynthesis, IMP => GDP,GTP (module M00050, complete in this genome):
1) IMP => Xanthosine 5'-phosphate. IMP + NAD+ + H2O <=> Xanthosine 5'-phosphate + NADH + H+ (R01130, EC 1.1.1.205). Catalysed by IMP dehydrogenase: YPA_2312.
2) Xanthosine 5'-phosphate => GMP. ATP + Xanthosine 5'-phosphate + Ammonia <=> AMP + Diphosphate + GMP (R01230, EC 6.3.5.2). Catalysed by GMP synthase (glutamine-hydrolysing): YPA_2311. Alternatively: ATP + Xanthosine 5'-phosphate + L-Glutamine + H2O <=> AMP + Diphosphate + GMP + L-Glutamate (R01231, EC 6.3.5.2). Catalysed by GMP synthase (glutamine-hydrolysing): YPA_2311.
3) GMP <=> GDP. ATP + GMP <=> ADP + GDP (R00332, EC 2.7.4.8). Catalysed by guanylate kinase: YPA_3502.
4) GDP <=> GTP. ATP + GDP <=> ADP + GTP (R00330, EC 2.7.4.6). Catalysed by nucleoside-diphosphate kinase: YPA_2323.

Pyrimidine ribonucleotide biosynthesis, UMP => UDP/UTP,CDP/CTP (module M00052, complete in this genome):
1) UMP <=> UDP. ATP + UMP <=> ADP + UDP (R00158, EC 2.7.4.22). Catalysed by uridylate kinase: YPA_0522.
2) UDP <=> UTP. ATP + UDP <=> ADP + UTP (R00156, EC 2.7.4.6). Catalysed by nucleoside-diphosphate kinase: YPA_2323.
3) UTP => CTP. ATP + UTP + Ammonia <=> ADP + Orthophosphate + CTP (R00571, EC 6.3.4.2). Catalysed by CTP synthase: YPA_2875. Alternatively: ATP + UTP + L-Glutamine + H2O <=> ADP + Orthophosphate + CTP + L-Glutamate (R00573, EC 6.3.4.2). Catalysed by CTP synthase: YPA_2875.
4) CTP <=> CDP. ATP + CDP <=> ADP + CTP (R00570, EC 2.7.4.6). Catalysed by nucleoside-diphosphate kinase: YPA_2323.

Adenine ribonucleotide biosynthesis, IMP => ADP,ATP (module M00049, complete in this genome):
1) IMP => N6-(1,2-Dicarboxyethyl)-AMP. GTP + IMP + L-Aspartate <=> GDP + Orthophosphate + N6-(1,2-Dicarboxyethyl)-AMP (R01135, EC 6.3.4.4). Catalysed by adenylosuccinate synthase: YPA_3906.
2) N6-(1,2-Dicarboxyethyl)-AMP => AMP. N6-(1,2-Dicarboxyethyl)-AMP <=> Fumarate + AMP (R01083, EC 4.3.2.2). Catalysed by adenylosuccinate lyase: YPA_1888.
3) AMP <=> ADP. ATP + AMP <=> 2 ADP (R00127, EC 2.7.4.3). Catalysed by adenylate kinase: YPA_2611.
4) ADP <=> ATP. ATP + NDP <=> ADP + Nucleoside triphosphate (R00331, EC 2.7.4.6). Catalysed by nucleoside-diphosphate kinase: YPA_2323.

Adenine ribonucleotide degradation, AMP => Urate (module M00958, partly present):
1) AMP => IMP. Reaction R00181. No gene is listed for this step.
2) IMP => Inosine. IMP + H2O <=> Inosine + Orthophosphate (R01126, EC 3.1.3.5, 3.1.3.-). Catalysed by 5'-nucleotidase: YPA_2473; 5'/3'-nucleotidase: YPA_2785; 5'-nucleotidase / UDP-sugar diphosphatase: YPA_2586, YPA_2587; GMP/IMP 5'-nucleotidase: YPA_3328.
3) From the substrate of step 1: AMP => Adenosine. AMP + H2O <=> Adenosine + Orthophosphate (R00183, EC 3.1.3.5). Catalysed by 5'-nucleotidase: YPA_2473; 5'/3'-nucleotidase: YPA_2785; 5'-nucleotidase / UDP-sugar diphosphatase: YPA_2586, YPA_2587.
4) Adenosine => Inosine. Adenosine + H2O <=> Inosine + Ammonia (R01560, EC 3.5.4.4). Catalysed by purine-nucleoside/S-methyl-5'-thioadenosine phosphorylase / adenosine deaminase: YPA_2767.
5) Inosine <=> Hypoxanthine. Inosine + Orthophosphate <=> Hypoxanthine + alpha-D-Ribose 1-phosphate (R01863, EC 2.4.2.1). Catalysed by purine-nucleoside phosphorylase: YPA_1079; purine-nucleoside phosphorylase: YPA_3844; purine-nucleoside/S-methyl-5'-thioadenosine phosphorylase / adenosine deaminase: YPA_2767; purine/pyrimidine-nucleoside phosphorylase: YPA_2706.
6) Hypoxanthine => Xanthine. Reaction R01768 or R01769. No gene is listed for this step.
7) Xanthine => Urate. Reaction R02103 or R02107. No gene is listed for this step.

Guanine ribonucleotide degradation, GMP => Urate (module M00959, partly present):
1) GMP => Guanosine. GMP + H2O <=> Guanosine + Orthophosphate (R01227, EC 3.1.3.5, 3.1.3.-). Catalysed by 5'-nucleotidase: YPA_2473; 5'/3'-nucleotidase: YPA_2785; 5'-nucleotidase / UDP-sugar diphosphatase: YPA_2586, YPA_2587; GMP/IMP 5'-nucleotidase: YPA_3328.
2) Guanosine <=> Guanine. Guanosine + Orthophosphate <=> Guanine + alpha-D-Ribose 1-phosphate (R02147, EC 2.4.2.1). Catalysed by purine-nucleoside phosphorylase: YPA_1079; purine-nucleoside phosphorylase: YPA_3844; purine-nucleoside/S-methyl-5'-thioadenosine phosphorylase / adenosine deaminase: YPA_2767; purine/pyrimidine-nucleoside phosphorylase: YPA_2706.
3) Guanine => Xanthine. Reaction R01676. No gene is listed for this step.
4) Xanthine => Urate. Reaction R02103 or R02107. No gene is listed for this step.

Further reactions:
* AMP => Adenine. AMP + H2O <=> Adenine + D-Ribose 5-phosphate (R00182, EC 3.2.2.4). Catalysed by AMP nucleosidase: YPA_1637; pyrimidine/purine-5'-nucleotide nucleosidase: YPA_0507.
* Adenine <=> AMP. AMP + Diphosphate <=> Adenine + 5-Phospho-alpha-D-ribose 1-diphosphate (R00190, EC 2.4.2.7). Catalysed by adenine phosphoribosyltransferase: YPA_2617, YPA_4107.
* Hypoxanthine => IMP. IMP + Diphosphate <=> Hypoxanthine + 5-Phospho-alpha-D-ribose 1-diphosphate (R01132, EC 2.4.2.8). Catalysed by hypoxanthine phosphoribosyltransferase: YPA_2910.
* GMP => IMP. IMP + Ammonia + NADP+ <=> GMP + NADPH + H+ (R01134, EC 1.7.1.7). Catalysed by GMP reductase: YPA_2930.
* dGTP => Deoxyguanosine. dGTP + H2O <=> Deoxyguanosine + Triphosphate (R01856, EC 3.1.5.1). Catalysed by dGTPase: YPA_2882.
* dGMP => Deoxyguanosine. dGMP + H2O <=> Deoxyguanosine + Orthophosphate (R01968, EC 3.1.3.5, 3.1.3.89). Catalysed by 5'-nucleotidase: YPA_2473; 5'/3'-nucleotidase: YPA_2785; 5'-deoxynucleotidase: YPA_2050; 5'-nucleotidase / UDP-sugar diphosphatase: YPA_2586, YPA_2587.
* Deoxyguanosine <=> Guanine. Deoxyguanosine + Orthophosphate <=> Guanine + 2-Deoxy-D-ribose 1-phosphate (R01969, EC 2.4.2.1). Catalysed by purine-nucleoside phosphorylase: YPA_1079; purine-nucleoside phosphorylase: YPA_3844.
* Guanine => GMP. GMP + Diphosphate <=> Guanine + 5-Phospho-alpha-D-ribose 1-diphosphate (R01229, EC 2.4.2.22, 2.4.2.8). Catalysed by hypoxanthine phosphoribosyltransferase: YPA_2910; xanthine phosphoribosyltransferase: YPA_2717.
* dGMP <=> dGDP. ATP + dGMP <=> ADP + dGDP (R02090, EC 2.7.4.8). Catalysed by guanylate kinase: YPA_3502.
* CMP => Cytosine. CMP + H2O <=> Cytosine + D-Ribose 5-phosphate (R00510, EC 3.2.2.10). Catalysed by pyrimidine/purine-5'-nucleotide nucleosidase: YPA_0507.
* Cytosine => Uracil. Cytosine + H2O <=> Uracil + Ammonia (R00974, EC 3.5.4.1). Catalysed by cytosine/creatinine deaminase: YPA_3307.
* Uracil => UMP. UMP + Diphosphate <=> Uracil + 5-Phospho-alpha-D-ribose 1-diphosphate (R00966, EC 2.4.2.9). Catalysed by uracil phosphoribosyltransferase: YPA_2264.
* UMP => Uridine. UMP + H2O <=> Uridine + Orthophosphate (R00963, EC 3.1.3.5, 3.1.3.-). Catalysed by 5'-nucleotidase: YPA_2473; 5'/3'-nucleotidase: YPA_2785; pyrimidine 5'-nucleotidase: YPA_1644; 5'-nucleotidase / UDP-sugar diphosphatase: YPA_2586, YPA_2587.
* Uridine => UMP. ATP + Uridine <=> ADP + UMP (R00964, EC 2.7.1.48). Catalysed by uridine kinase: YPA_0818.
* UMP => Uracil. UMP + H2O <=> Uracil + D-Ribose 5-phosphate (R12955, EC 3.2.2.10). Catalysed by pyrimidine/purine-5'-nucleotide nucleosidase: YPA_0507.
* Uridine => UMP. GTP + Uridine <=> GDP + UMP (R00968, EC 2.7.1.48). Catalysed by uridine kinase: YPA_0818.
* Uridine <=> Uracil. Uridine + Orthophosphate <=> Uracil + alpha-D-Ribose 1-phosphate (R01876, EC 2.4.2.2, 2.4.2.3). Catalysed by uridine phosphorylase: YPA_0238; purine/pyrimidine-nucleoside phosphorylase: YPA_2706.
* CMP => Cytidine. CMP + H2O <=> Cytidine + Orthophosphate (R00511, EC 3.1.3.5, 3.1.3.-). Catalysed by 5'-nucleotidase: YPA_2473; 5'/3'-nucleotidase: YPA_2785; pyrimidine 5'-nucleotidase: YPA_1644; 5'-nucleotidase / UDP-sugar diphosphatase: YPA_2586, YPA_2587.
* Cytidine => CMP. ATP + Cytidine <=> ADP + CMP (R00513, EC 2.7.1.48). Catalysed by uridine kinase: YPA_0818.
* CMP <=> CDP. ATP + CMP <=> ADP + CDP (R00512, EC 2.7.4.25). Catalysed by CMP/dCMP kinase: YPA_0682.
* Cytidine => CMP. GTP + Cytidine <=> GDP + CMP (R00517, EC 2.7.1.48). Catalysed by uridine kinase: YPA_0818.
* Cytidine => Uridine. Cytidine + H2O <=> Uridine + Ammonia (R01878, EC 3.5.4.5). Catalysed by cytidine deaminase: YPA_0807.
* Cytidine <=> Cytosine. Cytidine + Orthophosphate <=> Cytosine + alpha-D-Ribose 1-phosphate (R02296, EC 2.4.2.2). Catalysed by purine/pyrimidine-nucleoside phosphorylase: YPA_2706.
* dCTP => dCMP. dCTP + H2O <=> dCMP + Diphosphate (R01668, EC 3.6.1.65). Catalysed by (d)CTP diphosphatase: YPA_1524.
* dUMP => dUDP. ATP + dUMP <=> ADP + dUDP (R02098, EC 2.7.4.9). Catalysed by dTMP kinase: YPA_1920.
* dUMP => Deoxyuridine. dUMP + H2O <=> Deoxyuridine + Orthophosphate (R02102, EC 3.1.3.5, 3.1.3.89, 3.1.3.-). Catalysed by 5'-nucleotidase: YPA_2473; 5'/3'-nucleotidase: YPA_2785; 5'-deoxynucleotidase: YPA_2050; pyrimidine 5'-nucleotidase: YPA_1644; 5'-nucleotidase / UDP-sugar diphosphatase: YPA_2586, YPA_2587.
* Deoxyuridine => dUMP. ATP + Deoxyuridine <=> ADP + dUMP (R02099, EC 2.7.1.21). Catalysed by thymidine kinase: YPA_1534.
* dCMP => Deoxycytidine. dCMP + H2O <=> Deoxycytidine + Orthophosphate (R01664, EC 3.1.3.5, 3.1.3.89, 3.1.3.-). Catalysed by 5'-nucleotidase: YPA_2473; 5'/3'-nucleotidase: YPA_2785; 5'-deoxynucleotidase: YPA_2050; pyrimidine 5'-nucleotidase: YPA_1644; 5'-nucleotidase / UDP-sugar diphosphatase: YPA_2586, YPA_2587.
* dCMP <=> dCDP. ATP + dCMP <=> ADP + dCDP (R01665, EC 2.7.4.25). Catalysed by CMP/dCMP kinase: YPA_0682.
* Deoxycytidine => Deoxyuridine. Deoxycytidine + H2O <=> Deoxyuridine + Ammonia (R02485, EC 3.5.4.5). Catalysed by cytidine deaminase: YPA_0807.
* dCTP => dUTP. dCTP + H2O <=> dUTP + Ammonia (R02325, EC 3.5.4.13). Catalysed by dCTP deaminase: YPA_0819.
* dTMP => Thymidine. dTMP + H2O <=> Thymidine + Orthophosphate (R01569, EC 3.1.3.5, 3.1.3.89, 3.1.3.-). Catalysed by 5'-nucleotidase: YPA_2473; 5'/3'-nucleotidase: YPA_2785; 5'-deoxynucleotidase: YPA_2050; pyrimidine 5'-nucleotidase: YPA_1644; 5'-nucleotidase / UDP-sugar diphosphatase: YPA_2586, YPA_2587.
* Thymidine => dTMP. ATP + Thymidine <=> ADP + dTMP (R01567, EC 2.7.1.21). Catalysed by thymidine kinase: YPA_1534.
* dTMP => Thymine. dTMP + H2O <=> Thymine + 2-Deoxy-D-ribose 1-phosphate (R12956, EC 3.2.2.10). Catalysed by pyrimidine/purine-5'-nucleotide nucleosidase: YPA_0507.
* Thymidine <=> Thymine. Thymidine + Orthophosphate <=> Thymine + 2-Deoxy-D-ribose 1-phosphate (R01570, EC 2.4.2.2, 2.4.2.4). Catalysed by thymidine phosphorylase: YPA_3846, YPA_3847; purine/pyrimidine-nucleoside phosphorylase: YPA_2706.
* dTTP => dTMP. dTTP + H2O <=> dTMP + Diphosphate (R11323, EC 3.6.1.9, 3.6.1.-). Catalysed by nucleoside triphosphate diphosphatase: YPA_2876; nucleoside triphosphate pyrophosphatase: YPA_3681.
* Inosine <=> IMP. ATP + Inosine <=> ADP + IMP (R01131, EC 2.7.1.73). Catalysed by inosine kinase: YPA_2590.
* Adenosine <=> Adenine. Adenosine + Orthophosphate <=> Adenine + alpha-D-Ribose 1-phosphate (R01561, EC 2.4.2.1). Catalysed by purine-nucleoside phosphorylase: YPA_1079; purine-nucleoside phosphorylase: YPA_3844; purine-nucleoside/S-methyl-5'-thioadenosine phosphorylase / adenosine deaminase: YPA_2767; purine/pyrimidine-nucleoside phosphorylase: YPA_2706.
* Xanthine => Xanthosine 5'-phosphate. Xanthosine 5'-phosphate + Diphosphate <=> Xanthine + 5-Phospho-alpha-D-ribose 1-diphosphate (R02142, EC 2.4.2.22, 2.4.2.8). Catalysed by hypoxanthine phosphoribosyltransferase: YPA_2910; xanthine phosphoribosyltransferase: YPA_2717.
* Xanthosine 5'-phosphate => Xanthosine. Xanthosine 5'-phosphate + H2O <=> Xanthosine + Orthophosphate (R02719, EC 3.1.3.5). Catalysed by 5'-nucleotidase: YPA_2473; 5'/3'-nucleotidase: YPA_2785; 5'-nucleotidase / UDP-sugar diphosphatase: YPA_2586, YPA_2587.
* Xanthosine <=> Xanthine. Xanthosine + Orthophosphate <=> Xanthine + alpha-D-Ribose 1-phosphate (R02297, EC 2.4.2.1). Catalysed by purine-nucleoside phosphorylase: YPA_1079; purine-nucleoside phosphorylase: YPA_3844; purine/pyrimidine-nucleoside phosphorylase: YPA_2706.
* ATP => AMP. ATP + H2O <=> AMP + Diphosphate (R00087, EC 3.6.1.9). Catalysed by nucleoside triphosphate diphosphatase: YPA_2876.
* ATP => dATP. ATP + Formate <=> dATP + CO2 + H2O (R11634, EC 1.1.98.6). Catalysed by ribonucleoside-triphosphate reductase (formate): YPA_2956.
* GTP => GMP. GTP + H2O <=> GMP + Diphosphate (R00426, EC 3.6.1.9). Catalysed by nucleoside triphosphate diphosphatase: YPA_2876.
* GTP => dGTP. GTP + Formate <=> dGTP + CO2 + H2O (R11633, EC 1.1.98.6). Catalysed by ribonucleoside-triphosphate reductase (formate): YPA_2956.
* UTP => UMP. UTP + H2O <=> UMP + Diphosphate (R00662, EC 3.6.1.9, 3.6.1.-). Catalysed by nucleoside triphosphate diphosphatase: YPA_2876; nucleoside triphosphate pyrophosphatase: YPA_3681; UTP pyrophosphatase: YPA_3202.
* UTP => dUTP. UTP + Formate <=> dUTP + CO2 + H2O (R11635, EC 1.1.98.6). Catalysed by ribonucleoside-triphosphate reductase (formate): YPA_2956.
* CTP => CMP. CTP + H2O <=> CMP + Diphosphate (R00515, EC 3.6.1.65, 3.6.1.9, 3.6.1.-). Catalysed by nucleoside triphosphate diphosphatase: YPA_2876; nucleoside triphosphate pyrophosphatase: YPA_3681; (d)CTP diphosphatase: YPA_1524.
* CTP => dCTP. CTP + Formate <=> dCTP + CO2 + H2O (R11636, EC 1.1.98.6). Catalysed by ribonucleoside-triphosphate reductase (formate): YPA_2956.
* Guanosine <=> GMP. ATP + Guanosine <=> ADP + GMP (R01228, EC 2.7.1.73). Catalysed by inosine kinase: YPA_2590.
* XTP => Xanthosine 5'-phosphate. XTP + H2O <=> Xanthosine 5'-phosphate + Diphosphate (R02720, EC 3.6.1.66). Catalysed by XTP/dITP diphosphohydrolase: YPA_0320.
* dIDP <=> dITP. ATP + dIDP <=> ADP + dITP (R03530, EC 2.7.4.6). Catalysed by nucleoside-diphosphate kinase: YPA_2323.
* dITP => 2'-Deoxyinosine 5'-phosphate. dITP + H2O <=> 2'-Deoxyinosine 5'-phosphate + Diphosphate (R03531, EC 3.6.1.66). Catalysed by XTP/dITP diphosphohydrolase: YPA_0320.
* 2'-Deoxyinosine 5'-phosphate => Deoxyinosine. 2'-Deoxyinosine 5'-phosphate + H2O <=> Deoxyinosine + Orthophosphate (R12958, EC 3.1.3.5, 3.1.3.89). Catalysed by 5'-nucleotidase: YPA_2473; 5'/3'-nucleotidase: YPA_2785; 5'-deoxynucleotidase: YPA_2050; 5'-nucleotidase / UDP-sugar diphosphatase: YPA_2586, YPA_2587.
* Deoxyinosine <=> Hypoxanthine. Deoxyinosine + Orthophosphate <=> Hypoxanthine + 2-Deoxy-D-ribose 1-phosphate (R02748, EC 2.4.2.1). Catalysed by purine-nucleoside phosphorylase: YPA_1079; purine-nucleoside phosphorylase: YPA_3844.
* XTP => XDP. XTP + H2O <=> XDP + Orthophosphate (R12589, EC 3.6.1.73). Catalysed by inosine/xanthosine triphosphatase: YPA_4045.
* ITP => IDP. ITP + H2O <=> IDP + Orthophosphate (R00719, EC 3.6.1.73). Catalysed by inosine/xanthosine triphosphatase: YPA_4045.
* IDP <=> ITP. ATP + IDP <=> ADP + ITP (R00722, EC 2.7.4.6). Catalysed by nucleoside-diphosphate kinase: YPA_2323.
* dAMP <=> dADP. ATP + dAMP <=> ADP + dADP (R01547, EC 2.7.4.3). Catalysed by adenylate kinase: YPA_2611.
* dAMP => Deoxyadenosine. dAMP + H2O <=> Deoxyadenosine + Orthophosphate (R02088, EC 3.1.3.5, 3.1.3.89). Catalysed by 5'-nucleotidase: YPA_2473; 5'/3'-nucleotidase: YPA_2785; 5'-deoxynucleotidase: YPA_2050; 5'-nucleotidase / UDP-sugar diphosphatase: YPA_2586, YPA_2587.
* Deoxyadenosine <=> Adenine. Deoxyadenosine + Orthophosphate <=> Adenine + 2-Deoxy-D-ribose 1-phosphate (R02557, EC 2.4.2.1). Catalysed by purine-nucleoside phosphorylase: YPA_1079; purine-nucleoside phosphorylase: YPA_3844.

Modules complete in this genome:
* Adenine ribonucleotide biosynthesis, IMP => ADP,ATP (M00049)
* Guanine ribonucleotide biosynthesis, IMP => GDP,GTP (M00050)
* Pyrimidine ribonucleotide biosynthesis, UMP => UDP/UTP,CDP/CTP (M00052)
* Deoxyribonucleotide biosynthesis, ADP/GDP/CDP/UDP => dATP/dGTP/dCTP/dUTP (M00053)
* Pyrimidine deoxyribonucleotide biosynthesis, UDP => dTTP (M00938)
